One subsystem of AGORA2 Escherichia coli DEC5C, a genome-scale metabolic model of Escherichia coli DEC5C, version 2.01: 5 reactions and 3 genes.

1. GD1b synthase
   CMP-N-acetyl-beta-neuraminate(2-) + ganglioside GM1 <-> CMP + GD1b + H+  (cytosol)
   Genes: WP_000347215.1 or BC01_RS03100

2. GD2 synthase
   N-Acetyl-D-galactosaminyl-1,4-beta-N-acetylneuraminyl-2,3-alpha-D- galactosyl-1,4-beta-D-glucosylceramide + CMP-N-acetyl-beta-neuraminate(2-) <-> CMP + GD2 + H+  (cytosol)
   Genes: BC01_RS03100 or WP_000347215.1

3. GQ1 synthase
   CMP-N-acetyl-beta-neuraminate(2-) + GT1a <-> CMP + GQ1 + H+  (cytosol)
   Genes: WP_000347215.1 or BC01_RS03100

4. GT1b synthase
   CMP-N-acetyl-beta-neuraminate(2-) + N-acetylneuraminosyl-D-galactosyl-N-acetyl-D-galactosaminyl-(N-acetylneuraminosyl)-D-galactosyl-D-glucosylceramide dianion <-> CMP + GT1b + H+  (cytosol)
   Genes: WP_000347215.1 or BC01_RS03100

5. Sialidase, Cytosol (Neu2)
   GT1b + H2O -> N-acetylneuraminate + GD1b  (cytosol)
   Genes: WP_000871482.1

Genes: WP_000347215.1, BC01_RS03100, WP_000871482.1

Subsystem: O-glycan degradation